One subsystem of AGORA 1.03 Hafnia alvei BIDMC 31, a genome-scale metabolic model of Hafnia alvei BIDMC 31: 247 reactions and 341 genes (part 2 of 2).

- ATP [cytosol] + Water [cytosol] + Protoheme [extracellular space] -> ADP [cytosol] + proton [cytosol] + Protoheme [cytosol] + hydrogenphosphate [cytosol]. Heme transport via ABC system (EC 3.6.3.41), no gene assigned.
- ATP [cytosol] + Water [cytosol] + hexanesulfonate [extracellular space] -> ADP [cytosol] + proton [cytosol] + hexanesulfonate [cytosol] + hydrogenphosphate [cytosol]. hexanesulfonate transport via ABC system, encoded by (g.209992.CDS.1572 or g.209992.CDS.3373 or g.209992.CDS.3391) and (g.209992.CDS.2796 or g.209992.CDS.1815) and (g.209992.CDS.1612 or g.209992.CDS.2167).
- ATP [cytosol] + Water [cytosol] + Hg2+ [cytosol] -> ADP [cytosol] + proton [cytosol] + Hg2+ [extracellular space] + hydrogenphosphate [cytosol]. Mercury (Hg+2) ABC transporter, encoded by g.209992.CDS.3968 or g.209992.CDS.646 or g.209992.CDS.4745.
- proton [cytosol] + histamium [cytosol] -> proton [extracellular space] + histamium [extracellular space]. Histamine transport out via proton symport, no gene assigned.
- ATP [cytosol] + Water [cytosol] + L-histidine [extracellular space] -> ADP [cytosol] + proton [cytosol] + L-histidine [cytosol] + hydrogenphosphate [cytosol]. L-histidine transport via ABC system (EC 3.6.3.21), encoded by (g.209992.CDS.2806 or g.209992.CDS.454) or g.209992.CDS.2222 or g.209992.CDS.2351 or g.209992.CDS.2011.
- 3-(3-hydroxy-phenyl)propionate [extracellular space] + proton [extracellular space] <-> 3-(3-hydroxy-phenyl)propionate [cytosol] + proton [cytosol]. 3- (3-Hydroxyphenyl)Propionate Transport via Proton Symport, Reversible into Caco 2 Cells, no gene assigned.
- Hypoxanthine [extracellular space] -> Hypoxanthine [cytosol]. Hypoxanthine transport irreversible, encoded by g.209992.CDS.2788 or g.209992.CDS.4398.
- ATP [cytosol] + Water [cytosol] + L-isoleucine [extracellular space] -> ADP [cytosol] + proton [cytosol] + L-isoleucine [cytosol] + hydrogenphosphate [cytosol]. L-isoleucine transport via ABC system, encoded by (g.209992.CDS.527 or g.209992.CDS.2674 or g.209992.CDS.3118) or (g.209992.CDS.388 or g.209992.CDS.2761 or g.209992.CDS.3223) or (g.209992.CDS.807 or g.209992.CDS.3000 or g.209992.CDS.2026) or (g.209992.CDS.2348 or g.209992.CDS.790 or g.209992.CDS.3007) or (g.209992.CDS.3666 or g.209992.CDS.2142 or g.209992.CDS.11).
- proton [extracellular space] + L-isoleucine [extracellular space] <-> proton [cytosol] + L-isoleucine [cytosol]. L-isoleucine reversible transport via proton symport, encoded by g.209992.CDS.697.
- proton [extracellular space] + Inosine [extracellular space] <-> proton [cytosol] + Inosine [cytosol]. Inosine Transport in via Proton Symport, Reversible, encoded by (g.209992.CDS.1330 or g.209992.CDS.2948 or g.209992.CDS.706) or (g.209992.CDS.632 or g.209992.CDS.3136).
- ATP [cytosol] + Water [cytosol] + Isethionic acid [extracellular space] -> ADP [cytosol] + proton [cytosol] + Isethionic acid [cytosol] + hydrogenphosphate [cytosol]. isethionate transport via ABC system, encoded by (g.209992.CDS.3391 or g.209992.CDS.1572 or g.209992.CDS.3373) and (g.209992.CDS.2167 or g.209992.CDS.1612) and (g.209992.CDS.1815 or g.209992.CDS.2796).
- proton [extracellular space] + Lactose [extracellular space] <-> proton [cytosol] + Lactose [cytosol]. Lactose transport via proton symport, encoded by g.209992.CDS.4111 or g.209992.CDS.1746 or g.209992.CDS.4647.
- L-cysteate(1-) [extracellular space] + ATP [cytosol] + Water [cytosol] -> L-cysteate(1-) [cytosol] + ADP [cytosol] + proton [cytosol] + hydrogenphosphate [cytosol]. L-cysteate transport via ABC system, encoded by (g.209992.CDS.1815 or g.209992.CDS.2796) and (g.209992.CDS.1612 or g.209992.CDS.2167) and (g.209992.CDS.3373 or g.209992.CDS.1572 or g.209992.CDS.3391).
- ATP [cytosol] + Water [cytosol] + L-leucine [extracellular space] -> ADP [cytosol] + proton [cytosol] + L-leucine [cytosol] + hydrogenphosphate [cytosol]. L-leucine transport via ABC system, encoded by (g.209992.CDS.527 or g.209992.CDS.2674 or g.209992.CDS.3118) or (g.209992.CDS.388 or g.209992.CDS.2761 or g.209992.CDS.3223) or (g.209992.CDS.807 or g.209992.CDS.3000 or g.209992.CDS.2026) or (g.209992.CDS.2348 or g.209992.CDS.3007 or g.209992.CDS.790) or (g.209992.CDS.11 or g.209992.CDS.3666 or g.209992.CDS.2142) or g.209992.CDS.3759.
- proton [extracellular space] + L-leucine [extracellular space] <-> proton [cytosol] + L-leucine [cytosol]. L-leucine reversible transport via proton symport, encoded by g.209992.CDS.697.
- Malonate [extracellular space] + Sodium [extracellular space] <-> Malonate [cytosol] + Sodium [cytosol]. Transport of malonate [extraorganism-cytosol](secondary symport), encoded by g.209992.CDS.3563 and g.209992.CDS.3977.
- ATP [cytosol] + Water [cytosol] + Maltohexaose [extracellular space] -> ADP [cytosol] + proton [cytosol] + Maltohexaose [cytosol] + hydrogenphosphate [cytosol]. maltohexaose transport via ABC system, encoded by (g.209992.CDS.4958 or g.209992.CDS.4629 or g.209992.CDS.4318 or g.209992.CDS.3479 or g.209992.CDS.4615 or g.209992.CDS.535 or g.209992.CDS.880 or g.209992.CDS.4785) or (g.209992.CDS.4120 or g.209992.CDS.817) or (g.209992.CDS.4476 or g.209992.CDS.333) or (g.209992.CDS.204 or g.209992.CDS.4197) or (g.209992.CDS.4676 or g.209992.CDS.945).
- ATP [cytosol] + Water [cytosol] + maltotriose [extracellular space] -> ADP [cytosol] + proton [cytosol] + maltotriose [cytosol] + hydrogenphosphate [cytosol]. Maltotriose transport via ABC system (EC 3.6.3), encoded by (g.209992.CDS.880 or g.209992.CDS.535 or g.209992.CDS.4785 or g.209992.CDS.3479 or g.209992.CDS.4615 or g.209992.CDS.4958 or g.209992.CDS.4629 or g.209992.CDS.4318) or ((g.209992.CDS.204 or g.209992.CDS.4197) and (g.209992.CDS.4120 or g.209992.CDS.817) and (g.209992.CDS.4676 or g.209992.CDS.945) and (g.209992.CDS.4476 or g.209992.CDS.333)).
- ATP [cytosol] + Water [cytosol] + Maltose [extracellular space] -> ADP [cytosol] + proton [cytosol] + Maltose [cytosol] + hydrogenphosphate [cytosol]. maltose transport via ABC system (EC 3.6.3.19), encoded by (g.209992.CDS.4785 or g.209992.CDS.880 or g.209992.CDS.535 or g.209992.CDS.4615 or g.209992.CDS.3479 or g.209992.CDS.4318 or g.209992.CDS.4958 or g.209992.CDS.4629) or (g.209992.CDS.204 or g.209992.CDS.4197) or (g.209992.CDS.3991 and unknown genes or ((g.209992.CDS.945 or g.209992.CDS.4676) and (g.209992.CDS.4476 or g.209992.CDS.333) and (g.209992.CDS.4120 or g.209992.CDS.817)).
- Maltose [extracellular space] + Phosphoenolpyruvate [cytosol] -> Maltose 6-phosphate [cytosol] + pyruvate [cytosol]. maltose transport via PEP:Pyr PTS, encoded by (g.209992.CDS.4785 or g.209992.CDS.880 or g.209992.CDS.535 or g.209992.CDS.4958 or g.209992.CDS.4629 or g.209992.CDS.4318 or g.209992.CDS.3479 or g.209992.CDS.4615) or ((g.209992.CDS.4048 or g.209992.CDS.1043 or g.209992.CDS.4145 or g.209992.CDS.1054) and unknown gene and g.209992.CDS.2843 and (g.209992.CDS.4048 or g.209992.CDS.1043 or g.209992.CDS.4145 or g.209992.CDS.1054)).
- D-Mannose 6-phosphate [extracellular space] + 2 hydrogenphosphate [cytosol] -> D-Mannose 6-phosphate [cytosol] + 2 hydrogenphosphate [extracellular space]. Mannose-6-phosphate transport via phosphate antiport, encoded by g.209992.CDS.4112.
- D-Mannose [extracellular space] + Phosphoenolpyruvate [cytosol] -> D-Mannose 6-phosphate [cytosol] + pyruvate [cytosol]. D-mannose transport via PEP:Pyr PTS, encoded by (g.209992.CDS.2939 or g.209992.CDS.370 or g.209992.CDS.107) or ((g.209992.CDS.2760 or g.209992.CDS.329 or g.209992.CDS.188) and g.209992.CDS.2843 and (g.209992.CDS.530 or g.209992.CDS.490 or g.209992.CDS.2133) and unknown gene and (g.209992.CDS.634 or g.209992.CDS.685 or g.209992.CDS.2133)).
- proton [extracellular space] + Melibiose [extracellular space] <-> proton [cytosol] + Melibiose [cytosol]. Melibiose transport in via symport, reversible, encoded by g.209992.CDS.4037.
- ATP [cytosol] + Water [cytosol] + L-methionyl-L-alanine [extracellular space] -> ADP [cytosol] + proton [cytosol] + L-methionyl-L-alanine [cytosol] + hydrogenphosphate [cytosol]. L-methionyl-L-alanine transport via ABC system, encoded by (g.209992.CDS.2282 or g.209992.CDS.2813 or g.209992.CDS.132) or (g.209992.CDS.2214 or g.209992.CDS.2972 or g.209992.CDS.2967) or (g.209992.CDS.12 or g.209992.CDS.2520 or g.209992.CDS.2592) or (g.209992.CDS.4815 or g.209992.CDS.881 or g.209992.CDS.786 or g.209992.CDS.3904 or g.209992.CDS.31 or g.209992.CDS.2476) or (g.209992.CDS.987 or g.209992.CDS.2512 or g.209992.CDS.2278 or g.209992.CDS.1282).
- ATP [cytosol] + Water [cytosol] + D-Methionine [extracellular space] -> ADP [cytosol] + proton [cytosol] + D-Methionine [cytosol] + hydrogenphosphate [cytosol]. D-methionine transport via ABC system, encoded by unknown gene and (g.209992.CDS.3661 or g.209992.CDS.1826 or g.209992.CDS.432 or g.209992.CDS.1492) and (g.209992.CDS.2561 or g.209992.CDS.394 or g.209992.CDS.4308 or g.209992.CDS.1818 or g.209992.CDS.1093 or g.209992.CDS.3016).
- ATP [cytosol] + Water [cytosol] + L-Methionine Sulfoxide [extracellular space] -> ADP [cytosol] + proton [cytosol] + L-Methionine Sulfoxide [cytosol] + hydrogenphosphate [cytosol]. L-methionine S-oxide transport via ABC system, encoded by (g.209992.CDS.432 or g.209992.CDS.3661 or g.209992.CDS.1826 or g.209992.CDS.1492) and unknown gene and (g.209992.CDS.4308 or g.209992.CDS.1818 or g.209992.CDS.394 or g.209992.CDS.2561 or g.209992.CDS.3016 or g.209992.CDS.1093).
- L-Methionine Sulfoxide + Reduced thioredoxin <-> Water + L-methionine + Oxidized thioredoxin in the cytosol. L-methionine-S-oxide reductase, reversible, encoded by g.209992.CDS.4979.
- proton [extracellular space] + L-methionine [extracellular space] <-> proton [cytosol] + L-methionine [cytosol]. L-methionine reversible transport via proton symport, no gene assigned.
- ATP [cytosol] + Water [cytosol] + L-methionine-R-sulfoxide [extracellular space] -> ADP [cytosol] + proton [cytosol] + L-methionine-R-sulfoxide [cytosol] + hydrogenphosphate [cytosol]. L-methionine R-oxide transport via ABC system, encoded by (g.209992.CDS.2561 or g.209992.CDS.394 or g.209992.CDS.1818 or g.209992.CDS.4308 or g.209992.CDS.1093 or g.209992.CDS.3016) and unknown gene and (g.209992.CDS.432 or g.209992.CDS.1826 or g.209992.CDS.3661 or g.209992.CDS.1492).
- ATP [cytosol] + Water [cytosol] + L-methionine [extracellular space] -> ADP [cytosol] + proton [cytosol] + L-methionine [cytosol] + hydrogenphosphate [cytosol]. L-methionine transport via ABC system, encoded by (g.209992.CDS.1492 or g.209992.CDS.3661 or g.209992.CDS.1826 or g.209992.CDS.432) and unknown gene and (g.209992.CDS.3016 or g.209992.CDS.1093 or g.209992.CDS.4308 or g.209992.CDS.1818 or g.209992.CDS.2561 or g.209992.CDS.394).
- D-Mannitol [extracellular space] + Phosphoenolpyruvate [cytosol] -> D-Mannitol 1-phosphate [cytosol] + pyruvate [cytosol]. mannitol transport via PEP:Pyr PTS, encoded by g.209992.CDS.4775 and g.209992.CDS.4775 and g.209992.CDS.2843 and g.209992.CDS.4775 and unknown gene.
- ATP [cytosol] + Water [cytosol] + Mn2+ [extracellular space] -> ADP [cytosol] + proton [cytosol] + Mn2+ [cytosol] + hydrogenphosphate [cytosol]. manganese transport via ABC system (EC 3.6.3.35), encoded by g.209992.CDS.3411 and g.209992.CDS.3078 and g.209992.CDS.3758 and g.209992.CDS.3543.
- proton [extracellular space] + Mn2+ [extracellular space] -> proton [cytosol] + Mn2+ [cytosol]. manganese transport in via proton symport, encoded by g.209992.CDS.2029.
- ATP [cytosol] + Water [cytosol] + 3-(n-Morpholino)Propanesulfonic Acid [extracellular space] -> ADP [cytosol] + proton [cytosol] + 3-(n-Morpholino)Propanesulfonic Acid [cytosol] + hydrogenphosphate [cytosol]. MOPS transport via ABC system, encoded by (g.209992.CDS.3391 or g.209992.CDS.1572 or g.209992.CDS.3373) and (g.209992.CDS.1612 or g.209992.CDS.2167) and (g.209992.CDS.2796 or g.209992.CDS.1815).
- Menaquinone 7 [cytosol] -> Menaquinone 7 [extracellular space]. Menaquinone 7 secretion, no gene assigned.
- Menaquinone 8 [cytosol] -> Menaquinone 8 [extracellular space]. Menaquinone 8 secretion, no gene assigned.
- ATP [cytosol] + Water [cytosol] + methanesulfonate [extracellular space] -> ADP [cytosol] + proton [cytosol] + methanesulfonate [cytosol] + hydrogenphosphate [cytosol]. methanesulfonate transport via ABC system (periplasm), encoded by (g.209992.CDS.1815 or g.209992.CDS.2796) and (g.209992.CDS.2167 or g.209992.CDS.1612) and (g.209992.CDS.3391 or g.209992.CDS.1572 or g.209992.CDS.3373).
- proton [cytosol] + Nicotinate [cytosol] <-> proton [extracellular space] + Nicotinate [extracellular space]. Nicotinic acid transport by proton symport reversible, no gene assigned.
- proton [extracellular space] + Sodium [cytosol] -> proton [cytosol] + Sodium [extracellular space]. sodium transport out via proton antiport, encoded by (g.209992.CDS.5018 or g.209992.CDS.699) or g.209992.CDS.2767 or (unknown gene and g.209992.CDS.2767).
- Ammonium [extracellular space] <-> Ammonium [cytosol]. Transport of Ammonium ion, encoded by g.209992.CDS.594.
- ATP [cytosol] + Water [cytosol] + nickel [extracellular space] -> ADP [cytosol] + proton [cytosol] + nickel [cytosol] + hydrogenphosphate [cytosol]. nickel transport via ABC system (EC 3.6.3.24), encoded by g.209992.CDS.3926.
- NMN [extracellular space] -> NMN [cytosol]. NMN permease, encoded by g.209992.CDS.791.
- proton [extracellular space] + Nitrite [extracellular space] <-> proton [cytosol] + Nitrite [cytosol]. nitrite transport in via proton symport, reversible, encoded by g.209992.CDS.1185 or g.209992.CDS.2322 or g.209992.CDS.1642.
- ATP [cytosol] + Water [cytosol] + Nitrate [extracellular space] -> ADP [cytosol] + proton [cytosol] + Nitrate [cytosol] + hydrogenphosphate [cytosol]. nitrate transport via ABC system, encoded by g.209992.CDS.2006 or g.209992.CDS.2141.
- proton [extracellular space] + Nitrate [extracellular space] -> proton [cytosol] + Nitrate [cytosol]. nitrate transport in via proton symport, encoded by g.209992.CDS.1642 or g.209992.CDS.2322 or g.209992.CDS.1185.
- O2 [extracellular space] <-> O2 [cytosol]. O2 Transport (Diffusion), encoded by unknown gene.
- proton [extracellular space] + octadecanoate (n-C18:0) [extracellular space] -> proton [cytosol] + octadecanoate (n-C18:0) [cytosol]. Octadecanoate transport via proton symport, encoded by g.209992.CDS.2822.
- ATP [cytosol] + Water [cytosol] + Lead [cytosol] -> ADP [cytosol] + proton [cytosol] + Lead [extracellular space] + hydrogenphosphate [cytosol]. Lead (Pb+2) ABC transporter, encoded by g.209992.CDS.4745 or g.209992.CDS.646 or g.209992.CDS.3968.
- proton [extracellular space] + L-phenylalanine [extracellular space] <-> proton [cytosol] + L-phenylalanine [cytosol]. L-phenylalanine reversible transport via proton symport, encoded by (g.209992.CDS.876 or g.209992.CDS.1972) and g.209992.CDS.399.
- ATP [cytosol] + Water [cytosol] + hydrogenphosphate [extracellular space] -> ADP [cytosol] + proton [cytosol] + 2 hydrogenphosphate [cytosol]. phosphate transport via ABC system (EC 3.6.3.27), encoded by g.209992.CDS.4600 and g.209992.CDS.4984 and g.209992.CDS.4283 and (g.209992.CDS.4254 or g.209992.CDS.347).
- proton [extracellular space] + hydrogenphosphate [extracellular space] <-> proton [cytosol] + hydrogenphosphate [cytosol]. Transport of Orthophosphate, encoded by g.209992.CDS.3796.
- 3 Sodium [extracellular space] + hydrogenphosphate [extracellular space] -> 3 Sodium [cytosol] + hydrogenphosphate [cytosol]. PIt7ir, encoded by g.209992.CDS.4434.
- Sodium [extracellular space] + (R)-Pantothenate [extracellular space] -> Sodium [cytosol] + (R)-Pantothenate [cytosol]. Pantothenate sodium symporter, encoded by g.209992.CDS.3628.
- proton [cytosol] + Diphosphate [cytosol] -> proton [extracellular space] + Diphosphate [extracellular space]. Diphosphate export via proton symport, encoded by g.209992.CDS.3796.
- proton [extracellular space] + Phenylpropanoate [extracellular space] <-> proton [cytosol] + Phenylpropanoate [cytosol]. 3-phenylpropionate transport via proton symport, reversible, encoded by g.209992.CDS.3142.
- L-proline [extracellular space] <-> L-proline [cytosol]. Transport of Proline via Pat4, encoded by g.209992.CDS.4893 or g.209992.CDS.701.
- ATP [cytosol] + Water [cytosol] + L-proline [extracellular space] -> ADP [cytosol] + proton [cytosol] + hydrogenphosphate [cytosol] + L-proline [cytosol]. L-proline transport via ABC system, encoded by (g.209992.CDS.3124 or g.209992.CDS.4331) or g.209992.CDS.3859.
- proton [extracellular space] + L-proline [extracellular space] -> proton [cytosol] + L-proline [cytosol]. L proline transport in via proton symport, encoded by g.209992.CDS.4893 or g.209992.CDS.701.
- Sodium [extracellular space] + L-proline [extracellular space] -> Sodium [cytosol] + L-proline [cytosol]. Na+/Proline-L Symporter, encoded by g.209992.CDS.1071.
- ATP [cytosol] + Water [cytosol] + Putrescine [extracellular space] -> ADP [cytosol] + proton [cytosol] + hydrogenphosphate [cytosol] + Putrescine [cytosol]. Putrescine-ABC transport (EC 3.6.3.31), encoded by (g.209992.CDS.1638 or g.209992.CDS.2431) and (g.209992.CDS.1404 or g.209992.CDS.2997) and (g.209992.CDS.2523 or g.209992.CDS.1559) and g.209992.CDS.1625 and g.209992.CDS.1436 and (g.209992.CDS.2293 or g.209992.CDS.1782) and g.209992.CDS.1268.
- ATP [cytosol] + Water [cytosol] + Pyridoxamine [extracellular space] -> ADP [cytosol] + proton [cytosol] + hydrogenphosphate [cytosol] + Pyridoxamine [cytosol]. Pyridoxamine transport via ECF transporter, no gene assigned.
- ATP [cytosol] + Water [cytosol] + Pyridoxine [extracellular space] -> ADP [cytosol] + proton [cytosol] + hydrogenphosphate [cytosol] + Pyridoxine [cytosol]. Pyridoxine transport via ECF transporter, no gene assigned.
- ATP [cytosol] + Water [cytosol] + Pyridoxal [extracellular space] -> ADP [cytosol] + proton [cytosol] + hydrogenphosphate [cytosol] + Pyridoxal [cytosol]. Pyridoxal transport via ECF transporter, no gene assigned.
- proton [extracellular space] + L-Rhamnose [extracellular space] <-> proton [cytosol] + L-Rhamnose [cytosol]. L-rhamnose transport via proton symport, encoded by g.209992.CDS.4004.
- Phosphoenolpyruvate [cytosol] + Salicin [extracellular space] -> pyruvate [cytosol] + Salicin 6-phosphate [cytosol]. salicin transport via PEP:Pyr PTS, encoded by unknown gene and g.209992.CDS.2724 and g.209992.CDS.2724 and g.209992.CDS.2724 and g.209992.CDS.2843.
- Phosphoenolpyruvate [cytosol] + D-glucitol [extracellular space] -> pyruvate [cytosol] + D-Sorbitol 6-phosphate [cytosol]. D sorbitol transport via PEPPyr PTS, encoded by unknown gene and g.209992.CDS.3730 and g.209992.CDS.3364 and (g.209992.CDS.3852 or g.209992.CDS.1611) and g.209992.CDS.2843.
- proton [extracellular space] + L-serine [extracellular space] <-> proton [cytosol] + L-serine [cytosol]. L-serine reversible transport via proton symport, encoded by (g.209992.CDS.1679 or g.209992.CDS.4734) or (g.209992.CDS.3232 or g.209992.CDS.1301 or g.209992.CDS.1532 or g.209992.CDS.3705).
- ATP [cytosol] + Water [cytosol] + Siroheme [extracellular space] -> ADP [cytosol] + proton [cytosol] + hydrogenphosphate [cytosol] + Siroheme [cytosol]. Siroheme transport via ABC system, no gene assigned.
- proton [extracellular space] + sulfate [extracellular space] <-> proton [cytosol] + sulfate [cytosol]. sulfate transport in via proton symport, encoded by g.209992.CDS.4054 or g.209992.CDS.2861.
- ATP [cytosol] + Water [cytosol] + Spermidine [extracellular space] -> ADP [cytosol] + proton [cytosol] + hydrogenphosphate [cytosol] + Spermidine [cytosol]. spermidine transport via ABC system (EC 3.6.3.31), encoded by (g.209992.CDS.1782 or g.209992.CDS.2293) and g.209992.CDS.1268 and (g.209992.CDS.1638 or g.209992.CDS.2431) and (g.209992.CDS.1404 or g.209992.CDS.2997) and (g.209992.CDS.2523 or g.209992.CDS.1559) and g.209992.CDS.1625 and g.209992.CDS.1436.
- proton [cytosol] + serotonin(1+) [cytosol] -> proton [extracellular space] + serotonin(1+) [extracellular space]. Dopamine transport out via proton symport, no gene assigned.
- Phosphoenolpyruvate [cytosol] + Sucrose [extracellular space] -> pyruvate [cytosol] + Sucrose 6-phosphate [cytosol]. sucrose transport via PEP:Pyr PTS, encoded by g.209992.CDS.2843 and unknown gene and (g.209992.CDS.301 or g.209992.CDS.4481) and (g.209992.CDS.4481 or g.209992.CDS.301).
- ATP [cytosol] + Water [cytosol] + sulfoacetate [extracellular space] -> ADP [cytosol] + proton [cytosol] + hydrogenphosphate [cytosol] + sulfoacetate [cytosol]. sulfoacetate transport via ABC system, encoded by (g.209992.CDS.3391 or g.209992.CDS.1572 or g.209992.CDS.3373) and (g.209992.CDS.2167 or g.209992.CDS.1612) and (g.209992.CDS.1815 or g.209992.CDS.2796).
- ATP [cytosol] + Water [cytosol] + sulfate [extracellular space] -> ADP [cytosol] + proton [cytosol] + hydrogenphosphate [cytosol] + sulfate [cytosol]. sulfate transport via ABC system (EC 3.6.3.25), encoded by g.209992.CDS.2319 or (g.209992.CDS.2812 and g.209992.CDS.2240 and g.209992.CDS.2423 and g.209992.CDS.2205).
- ATP [cytosol] + Water [cytosol] + Taurine [extracellular space] -> ADP [cytosol] + proton [cytosol] + hydrogenphosphate [cytosol] + Taurine [cytosol]. taurine transport via ABC system (EC 3.6.3.36), encoded by ((g.209992.CDS.2167 or g.209992.CDS.1612) and (g.209992.CDS.2796 or g.209992.CDS.1815) and (g.209992.CDS.3391 or g.209992.CDS.1572 or g.209992.CDS.3373)) or (g.209992.CDS.2141 or g.209992.CDS.2006) or g.209992.CDS.602 or g.209992.CDS.693 or g.209992.CDS.435.
- proton [extracellular space] + Thymidine [extracellular space] <-> proton [cytosol] + Thymidine [cytosol]. Thymidine Transport in via Proton Symport Reversible, encoded by (g.209992.CDS.1330 or g.209992.CDS.2948 or g.209992.CDS.706) or (g.209992.CDS.632 or g.209992.CDS.3136).
- ATP [cytosol] + Water [cytosol] + Thiamin [extracellular space] -> ADP [cytosol] + proton [cytosol] + hydrogenphosphate [cytosol] + Thiamin [cytosol]. thiamine transport via ABC system, encoded by g.209992.CDS.231 and g.209992.CDS.167 and g.209992.CDS.111.
- proton [cytosol] + Thiamin [extracellular space] <-> proton [extracellular space] + Thiamin [cytosol]. Thiamine Transport in via Proton Antiport, encoded by g.209992.CDS.1550 or g.209992.CDS.1659 or g.209992.CDS.4007 or g.209992.CDS.4681 or g.209992.CDS.294.
- proton [extracellular space] + L-threonine [extracellular space] <-> proton [cytosol] + L-threonine [cytosol]. L-threonine reversible transport via proton symport, encoded by g.209992.CDS.2136.
- Phosphoenolpyruvate [cytosol] + Trehalose [extracellular space] -> pyruvate [cytosol] + alpha,alpha-Trehalose 6-phosphate [cytosol]. trehalose transport via PEP:Pyr PTS (EC 2.7.1.69), encoded by g.209992.CDS.2843 and unknown gene and g.209992.CDS.4391 and g.209992.CDS.4391.
- proton [extracellular space] + L-tryptophan [extracellular space] <-> proton [cytosol] + L-tryptophan [cytosol]. L-tryptophan reversible transport via proton symport, encoded by g.209992.CDS.3336 or (g.209992.CDS.876 or g.209992.CDS.1972).
- proton [cytosol] + tryptaminium [cytosol] -> proton [extracellular space] + tryptaminium [extracellular space]. Tryptamine transport out via proton symport, no gene assigned.
- ATP [cytosol] + Water [cytosol] + thiosulfate(2-) [extracellular space] -> ADP [cytosol] + proton [cytosol] + hydrogenphosphate [cytosol] + thiosulfate(2-) [cytosol]. thiosulfate transport via ABC system (EC 3.6.3.25), encoded by g.209992.CDS.2423 or g.209992.CDS.2205.
- proton [extracellular space] + tetradecanoate (n-C14:0) [extracellular space] -> proton [cytosol] + tetradecanoate (n-C14:0) [cytosol]. Tetradecanoate transport via proton symport, encoded by g.209992.CDS.2822.
- proton [extracellular space] + tyraminium [extracellular space] <-> proton [cytosol] + tyraminium [cytosol]. Tyramine transport in via proton symport reversible, no gene assigned.
- proton [extracellular space] + L-tyrosine [extracellular space] <-> proton [cytosol] + L-tyrosine [cytosol]. L-tyrosine reversible transport via proton symport, encoded by (g.209992.CDS.1972 or g.209992.CDS.876) or (g.209992.CDS.2850 or g.209992.CDS.3416).
- proton [extracellular space] + uracil [extracellular space] -> proton [cytosol] + uracil [cytosol]. uracil transport in via proton symport, encoded by (g.209992.CDS.4007 or g.209992.CDS.294 or g.209992.CDS.4681 or g.209992.CDS.1550 or g.209992.CDS.1659) or (g.209992.CDS.1401 or g.209992.CDS.2027).
- proton [extracellular space] + Uridine [extracellular space] <-> proton [cytosol] + Uridine [cytosol]. Uridine Transport in via Proton Symport Reversible, encoded by (g.209992.CDS.2948 or g.209992.CDS.1330 or g.209992.CDS.706) or (g.209992.CDS.632 or g.209992.CDS.3136).
- ATP [cytosol] + Water [cytosol] + L-valine [extracellular space] -> ADP [cytosol] + proton [cytosol] + hydrogenphosphate [cytosol] + L-valine [cytosol]. L-valine transport via ABC system, encoded by (g.209992.CDS.2674 or g.209992.CDS.3118 or g.209992.CDS.527) or (g.209992.CDS.388 or g.209992.CDS.2761 or g.209992.CDS.3223) or (g.209992.CDS.3000 or g.209992.CDS.807 or g.209992.CDS.2026) or (g.209992.CDS.3007 or g.209992.CDS.790 or g.209992.CDS.2348) or (g.209992.CDS.2142 or g.209992.CDS.3666 or g.209992.CDS.11).
- proton [extracellular space] + L-valine [extracellular space] <-> proton [cytosol] + L-valine [cytosol]. L-valine reversible transport via proton symport, encoded by g.209992.CDS.697.
- proton [extracellular space] + Xanthine [extracellular space] -> proton [cytosol] + Xanthine [cytosol]. xanthine transport in via proton symport, encoded by g.209992.CDS.4839 or g.209992.CDS.1969.
- ATP [cytosol] + Water [cytosol] + aldehydo-D-xylose [extracellular space] -> ADP [cytosol] + proton [cytosol] + hydrogenphosphate [cytosol] + aldehydo-D-xylose [cytosol]. D-xylose transport via ABC system, encoded by unknown gene and g.209992.CDS.4993 and g.209992.CDS.4339.
- aldehydo-D-xylose [extracellular space] <-> aldehydo-D-xylose [cytosol]. D-Xylose Reversible Transport, encoded by (g.209992.CDS.3772 or g.209992.CDS.3243 or g.209992.CDS.1262) or (g.209992.CDS.4532 or g.209992.CDS.4057).
- ATP [cytosol] + Water [cytosol] + Zinc [extracellular space] -> ADP [cytosol] + proton [cytosol] + hydrogenphosphate [cytosol] + Zinc [cytosol]. zinc transport via ABC system (EC 3.6.3.5), encoded by (g.209992.CDS.3837 or g.209992.CDS.2883) and (g.209992.CDS.3023 or g.209992.CDS.2919) and (g.209992.CDS.2009 or g.209992.CDS.3248).
- L-glutamate(1-) [extracellular space] + Sodium [extracellular space] -> L-glutamate(1-) [cytosol] + Sodium [cytosol]. Major Facilitator (Mfs) Tcdb:2.A.18.6.3, encoded by g.209992.CDS.4971.
- Chloride [extracellular space] <-> Chloride [cytosol]. Major Facilitator(MFS) TCDB:2.A.1.14.6, encoded by g.209992.CDS.2268.
- L-aspartate(1-) [extracellular space] + ATP [cytosol] + Water [cytosol] -> ADP [cytosol] + L-aspartate(1-) [cytosol] + proton [cytosol] + hydrogenphosphate [cytosol]. L-aspartate transport via ABC system (EC 3.6.3.21), encoded by (g.209992.CDS.960 or g.209992.CDS.946) and g.209992.CDS.297 and g.209992.CDS.68 and g.209992.CDS.67.
- L-aspartate(1-) [extracellular space] + 2 proton [extracellular space] <-> L-aspartate(1-) [cytosol] + 2 proton [cytosol]. Aspartate transport via proton symport (2 H), encoded by g.209992.CDS.3184.
- L-aspartate(1-) [cytosol] -> L-aspartate(1-) [extracellular space]. Diffusion of Aspartate into Blood, encoded by g.209992.CDS.4342.
- L-aspartate(1-) [extracellular space] + 3 proton [extracellular space] -> L-aspartate(1-) [cytosol] + 3 proton [cytosol]. L-asparate transport via proton symport (3 H), encoded by g.209992.CDS.4294 and g.209992.CDS.4341.
- 1,5-Diaminopentane [cytosol] + proton [extracellular space] + L-lysinium(1+) [extracellular space] <-> 1,5-Diaminopentane [extracellular space] + proton [cytosol] + L-lysinium(1+) [cytosol]. Lysine/Cadaverine antiporter, encoded by g.209992.CDS.860.
- proton [extracellular space] + L-lysinium(1+) [extracellular space] <-> proton [cytosol] + L-lysinium(1+) [cytosol]. L-lysine reversible transport via proton symport, encoded by g.209992.CDS.2418.
- proton [extracellular space] + L-lysinium(1+) [cytosol] -> proton [cytosol] + L-lysinium(1+) [extracellular space]. L-lysine transport out via proton antiport (cytoplasm to extracellular), encoded by g.209992.CDS.866.
- ATP [cytosol] + Water [cytosol] + L-lysinium(1+) [extracellular space] -> ADP [cytosol] + proton [cytosol] + L-lysinium(1+) [cytosol] + hydrogenphosphate [cytosol]. L-lysine transport via ABC system (EC 3.6.3.21), encoded by g.209992.CDS.2076.
- Co2+ [cytosol] <-> Co2+ [extracellular space]. cobalt transport in/out via permease (no H+), encoded by g.209992.CDS.1564 or g.209992.CDS.4284.
- ATP [cytosol] + Co2+ [extracellular space] + Water [cytosol] -> ADP [cytosol] + Co2+ [cytosol] + proton [cytosol] + hydrogenphosphate [cytosol]. Cobalt transport via ABC system, no gene assigned.
- ATP [cytosol] + Cu2+ [extracellular space] + Water [cytosol] -> ADP [cytosol] + Cu2+ [cytosol] + proton [cytosol] + hydrogenphosphate [cytosol]. Copper transport via ABC system (EC 3.6.3.4), encoded by g.209992.CDS.3968 or g.209992.CDS.646 or g.209992.CDS.4745.
- ATP [cytosol] + Cu2+ [cytosol] + Water [cytosol] -> ADP [cytosol] + Cu2+ [extracellular space] + proton [cytosol] + hydrogenphosphate [cytosol]. Copper export via ATPase (EC 3.6.3, 3.6.3.4), encoded by g.209992.CDS.646 or g.209992.CDS.4745 or g.209992.CDS.3968.
- Fumarate [cytosol] <-> Fumarate [extracellular space]. Fumarate transport via diffusion, encoded by g.209992.CDS.2865 or g.209992.CDS.661.
- Fumarate [extracellular space] + 2 proton [extracellular space] -> Fumarate [cytosol] + 2 proton [cytosol]. Fumarate transport via proton symport (2 H), encoded by g.209992.CDS.3184.
- ATP [cytosol] + Water [cytosol] + potassium [extracellular space] -> ADP [cytosol] + proton [extracellular space] + potassium [cytosol] + hydrogenphosphate [cytosol]. H+/K+ Gastric/Non-Gastric P-ATPase And ABC ATPase (EC 3.6.3.10, 3.6.3.12), encoded by g.209992.CDS.779 or g.209992.CDS.100 or g.209992.CDS.534.
- potassium [extracellular space] <-> potassium [cytosol]. potassium transport via uniport reversible (facilitated diffusion), encoded by g.209992.CDS.526 or g.209992.CDS.4413 or g.209992.CDS.961.
- proton [extracellular space] + potassium [cytosol] -> proton [cytosol] + potassium [extracellular space]. potassium proton antiporter irreversible, encoded by g.209992.CDS.4404 or g.209992.CDS.3455.
- 2 proton [extracellular space] + (S)-lactate [cytosol] + (S)-malate(2-) [extracellular space] + Sodium [cytosol] <-> 2 proton [cytosol] + (S)-lactate [extracellular space] + (S)-malate(2-) [cytosol] + Sodium [extracellular space]. malate-H+/na1[c]-lactate antiporter, encoded by g.209992.CDS.550.
- proton [extracellular space] + (S)-lactate [extracellular space] -> proton [cytosol] + (S)-lactate [cytosol]. L-lactate reversible transport via proton symport irreversible, encoded by g.209992.CDS.4065.
- proton [cytosol] + (R)-lactate [extracellular space] + (S)-malate(2-) [cytosol] + Sodium [extracellular space] <-> proton [extracellular space] + (R)-lactate [cytosol] + (S)-malate(2-) [extracellular space] + Sodium [cytosol]. Na+ lactate / malate H+ antiporter, encoded by g.209992.CDS.550.
- (S)-malate(2-) [extracellular space] + Sodium [extracellular space] <-> (S)-malate(2-) [cytosol] + Sodium [cytosol]. na1[c]/malate symporter, encoded by g.209992.CDS.550 or g.209992.CDS.1574.
- proton [extracellular space] + (S)-malate(2-) [extracellular space] -> proton [cytosol] + (S)-malate(2-) [cytosol]. L malate transport in via proton symport, encoded by g.209992.CDS.2865 or g.209992.CDS.1574.
- 2 proton [extracellular space] + (S)-malate(2-) [extracellular space] -> 2 proton [cytosol] + (S)-malate(2-) [cytosol]. Malate transport via proton symport (2 H), encoded by g.209992.CDS.3184.
- ATP [cytosol] + Water [cytosol] + magnesium [extracellular space] -> ADP [cytosol] + proton [cytosol] + magnesium [cytosol] + hydrogenphosphate [cytosol]. magnesium transport via ABC system (EC 3.6.3.2), encoded by unknown gene.
- magnesium [cytosol] <-> magnesium [extracellular space]. magnesium transport in/out via permease (no H+), encoded by g.209992.CDS.4284 or g.209992.CDS.1564.
- propionate [cytosol] -> propionate [extracellular space]. propionate transporter, irreversible, no gene assigned.
- proton [extracellular space] + propionate [extracellular space] -> proton [cytosol] + propionate [cytosol]. propionate transport in via proton symport irreversible, no gene assigned.
- proton [cytosol] + propionate [cytosol] <-> proton [extracellular space] + propionate [extracellular space]. Propionate transport via proton symport reversible, no gene assigned.
- ATP [cytosol] + Water [cytosol] + D-ribose [cytosol] -> ADP [cytosol] + proton [cytosol] + hydrogenphosphate [cytosol] + D-ribose [extracellular space]. D-ribose transport out via ABC system, encoded by (g.209992.CDS.4964 or g.209992.CDS.2472 or g.209992.CDS.396 or g.209992.CDS.4451) and (g.209992.CDS.152 or g.209992.CDS.4895 or g.209992.CDS.4040 or g.209992.CDS.58 or g.209992.CDS.4200 or g.209992.CDS.968 or g.209992.CDS.62) and g.209992.CDS.4006 and (g.209992.CDS.4162 or g.209992.CDS.104 or g.209992.CDS.376 or g.209992.CDS.4193 or g.209992.CDS.823).
- ATP [cytosol] + Water [cytosol] + D-ribose [extracellular space] -> ADP [cytosol] + proton [cytosol] + hydrogenphosphate [cytosol] + D-ribose [cytosol]. D-ribose transport via ABC system (EC 3.6.3.17), encoded by g.209992.CDS.4006 and (g.209992.CDS.823 or g.209992.CDS.4193 or g.209992.CDS.376 or g.209992.CDS.104 or g.209992.CDS.4162) and (g.209992.CDS.62 or g.209992.CDS.968 or g.209992.CDS.58 or g.209992.CDS.4200 or g.209992.CDS.4895 or g.209992.CDS.4040 or g.209992.CDS.152) and (g.209992.CDS.4964 or g.209992.CDS.2472 or g.209992.CDS.4451 or g.209992.CDS.396).
- Succinate [cytosol] <-> Succinate [extracellular space]. Succinate transport via diffusion, encoded by g.209992.CDS.2865 or g.209992.CDS.661.
- 2 proton [extracellular space] + Succinate [extracellular space] -> 2 proton [cytosol] + Succinate [cytosol]. succinate transport via proton symport (2 H), encoded by g.209992.CDS.3184.
- 3 proton [extracellular space] + Succinate [extracellular space] -> 3 proton [cytosol] + Succinate [cytosol]. Succintate transport via proton symport (3 H), encoded by g.209992.CDS.4341 and g.209992.CDS.4294.

Subsystem: Transport, extracellular